formaldehyde assimilation III (dihydroxyacetone cycle) in an organism or community that the file does not name
Subsystem of C_beijerinckii_13821 (DriesClose/Validation-PaRMMoSaHN), a genome-scale metabolic model of an organism or community that the file does not name. It holds 26 reactions and 23 genes.

reaction | equation | compartment | EC | gene rule | PMID
D-Fructose-1,6-bisphosphate 1-phosphohydrolase | H2O + D-fructose-1,6-bisphosphate → Phosphate + D-fructose-6-phosphate | cytosol | 3.1.3.11 | EGBHEG_03525 or EGBHEG_08660 | -
D-Fructose 6-phosphate:D-glyceraldehyde-3-phosphate glycolaldehyde transferase | D-fructose-6-phosphate + Glyceraldehyde3-phosphate ⇌ D-Xylulose5-phosphate + D-Erythrose4-phosphate | cytosol | 2.2.1.1 | EGBHEG_03105 or EGBHEG_07880 or EGBHEG_07930 or EGBHEG_09055 | -
D-Xylulose-5-phosphate:formaldehyde glycolaldehydetransferase | Formaldehyde + D-Xylulose5-phosphate → Glycerone + Glyceraldehyde3-phosphate | cytosol | 2.2.1.3 | EGBHEG_03105 or EGBHEG_07880 or EGBHEG_07930 or EGBHEG_09055 | -
D-glyceraldehyde-3-phosphate aldose-ketose-isomerase | Glyceraldehyde3-phosphate ⇌ Glycerone-phosphate | cytosol | 5.3.1.1 | EGBHEG_07860 or EGBHEG_25940 | -
D-fructose-1,6-bisphosphate D-glyceraldehyde-3-phosphate-lyase (glycerone-phosphate-forming) | D-fructose-1,6-bisphosphate ⇌ Glycerone-phosphate + Glyceraldehyde3-phosphate | cytosol | 4.1.2.13, 4.1.2.7 | EGBHEG_00765 or EGBHEG_16535 | -
Sedoheptulose 1,7-bisphosphate D-glyceraldehyde-3-phosphate-lyase | Sedoheptulose 1,7-bisphosphate ⇌ Glycerone-phosphate + D-Erythrose4-phosphate | cytosol | 4.1.2.13, 4.1.2.7 | EGBHEG_00765 or EGBHEG_16535 | -
D-Fructose 1-phosphate D-glyceraldehyde-3-phosphate-lyase | D-fructose-1-phosphate ⇌ Glycerone-phosphate + D-Glyceraldehyde | cytosol | 4.1.2.13, 4.1.2.7 | EGBHEG_00765 or EGBHEG_16535 | -
beta-D-fructose-1,6-bisphosphate D-glyceraldehyde-3-phosphate-lyase (glycerone-phosphate-forming) | 1,6-di-O-phosphonato-beta-D-fructofuranose ⇌ Glycerone-phosphate + Glyceraldehyde3-phosphate | cytosol | 4.1.2.13, 4.1.2.7 | EGBHEG_00765 or EGBHEG_16535 | -
D-Glyceraldehyde-3-phosphate:NAD+ oxidoreductase(phosphorylating) | Phosphate + NAD + Glyceraldehyde3-phosphate ⇌ H+ + NADH + 1,3-Bisphospho-D-glycerate | cytosol | 1.2.1.12 | EGBHEG_25930 | -
ATP:3-phospho-D-glycerate 1-phosphotransferase | ATP + 3-Phosphoglycerate ⇌ ADP + 1,3-Bisphospho-D-glycerate | cytosol | 2.7.2.3 | EGBHEG_25935 | -
Sedoheptulose-7-phosphate:D-glyceraldehyde-3-phosphate glycolaldehyde transferase | Glyceraldehyde3-phosphate + Sedoheptulose7-phosphate ⇌ ribose-5-phosphate + D-Xylulose5-phosphate | cytosol | 2.2.1.1 | EGBHEG_03105 or EGBHEG_07880 or EGBHEG_07930 or EGBHEG_09055 | -
D-ribose-5-phosphate aldose-ketose-isomerase | ribose-5-phosphate ⇌ D-Ribulose5-phosphate | cytosol | 5.3.1.6 | EGBHEG_03010 | -
D-Ribulose-5-phosphate 3-epimerase | D-Ribulose5-phosphate ⇌ D-Xylulose5-phosphate | cytosol | 5.1.3.1 | EGBHEG_07920 or EGBHEG_09675 or EGBHEG_19430 or EGBHEG_25675 | -
D-xylulose-5-phosphate:thiamin diphosphate glycolaldehydetransferase | TPP + D-Xylulose5-phosphate ⇌ Glyceraldehyde3-phosphate + 2-(1,2-Dihydroxyethyl)-TPP | cytosol | 2.2.1.1 | EGBHEG_03105 or EGBHEG_07880 or EGBHEG_07930 or EGBHEG_09055 | -
sedoheptulose-7-phosphate:D-glyceraldehyde-3-phosphate glyceronetransferase | Glyceraldehyde3-phosphate + Sedoheptulose7-phosphate ⇌ D-fructose-6-phosphate + D-Erythrose4-phosphate | cytosol | 2.2.1.2 | EGBHEG_03100 or EGBHEG_07875 or EGBHEG_07925 or EGBHEG_09050 or EGBHEG_09670 or EGBHEG_23385 | -
beta-D-Fructose 6-phosphate:D-glyceraldehyde-3-phosphate glycolaldehyde transferase | Glyceraldehyde3-phosphate + 6-O-phosphonato-beta-D-fructofuranose ⇌ D-Xylulose5-phosphate + D-Erythrose4-phosphate | cytosol | 2.2.1.1 | EGBHEG_03105 or EGBHEG_07880 or EGBHEG_07930 or EGBHEG_09055 | -
Sedoheptulose-7-phosphate:D-glyceraldehyde-3-phosphate glycolaldehyde transferase | Glyceraldehyde3-phosphate + Sedoheptulose7-phosphate ⇌ D-Xylulose5-phosphate + alpha-D-Ribose 5-phosphate | cytosol | 2.2.1.1 | EGBHEG_03105 or EGBHEG_07880 or EGBHEG_07930 or EGBHEG_09055 | -
D-ribose-5-phosphate aldose-ketose-isomerase | alpha-D-Ribose 5-phosphate ⇌ D-Ribulose5-phosphate | cytosol | 5.3.1.6 | EGBHEG_03010 | -
sedoheptulose-7-phosphate:D-glyceraldehyde-3-phosphate glycolaldehydetransferase | Aminofructose 6-phosphate + alpha-D-Ribose 5-phosphate ⇌ Sedoheptulose7-phosphate + Iminoerythrose 4-phosphate | cytosol | 2.2.1.1 | EGBHEG_03105 or EGBHEG_07880 or EGBHEG_07930 or EGBHEG_09055 | -
sedoheptulose-7-phosphate:D-glyceraldehyde-3-phosphate glycolaldehydetransferase | ribose-5-phosphate + Aminofructose 6-phosphate ⇌ Sedoheptulose7-phosphate + Iminoerythrose 4-phosphate | cytosol | 2.2.1.1 | EGBHEG_03105 or EGBHEG_07880 or EGBHEG_07930 or EGBHEG_09055 | -
D-Sedoheptulose-7-phosphate:thiamin diphosphate glycolaldehydetransferase | TPP + Sedoheptulose7-phosphate ⇌ ribose-5-phosphate + 2-(1,2-Dihydroxyethyl)-TPP | cytosol | 2.2.1.1 | EGBHEG_03105 or EGBHEG_07880 or EGBHEG_07930 or EGBHEG_09055 | -
alpha,beta-Dihydroxyethyl-TPP:formaldehyde glycolaldehydetransferase | Formaldehyde + 2-(1,2-Dihydroxyethyl)-TPP → TPP + Glycerone | cytosol | 2.2.1.3 | EGBHEG_03105 or EGBHEG_07880 or EGBHEG_07930 or EGBHEG_09055 | -
D-Sedoheptulose-7-phosphate:thiamin diphosphate glycolaldehydetransferase | TPP + Sedoheptulose7-phosphate ⇌ 2-(1,2-Dihydroxyethyl)-TPP + alpha-D-Ribose 5-phosphate | cytosol | 2.2.1.1 | EGBHEG_03105 or EGBHEG_07880 or EGBHEG_07930 or EGBHEG_09055 | -
ATP:glycerone phosphotransferase | ATP + Glycerone → H+ + ADP + Glycerone-phosphate | cytosol | 2.7.1.29 | - | -
beta-D-Fructose 1,6-bisphosphate 1-phosphohydrolase | H2O + 1,6-di-O-phosphonato-beta-D-fructofuranose → Phosphate + 6-O-phosphonato-beta-D-fructofuranose | cytosol | 3.1.3.11 | EGBHEG_03525 or EGBHEG_08660 | -
Fructose-bisphosphatase | H2O + 1,6-di-O-phosphonato-beta-D-fructofuranose → Phosphate + D-fructose-6-phosphate | cytosol | 3.1.3.11 | EGBHEG_03525 or EGBHEG_08660 | -

Genes: EGBHEG_03525, EGBHEG_08660, EGBHEG_07860, EGBHEG_25940, EGBHEG_03010, EGBHEG_25930, EGBHEG_03105, EGBHEG_07880, EGBHEG_07930, EGBHEG_09055, EGBHEG_00765, EGBHEG_16535, EGBHEG_25935, EGBHEG_07920, EGBHEG_09675, EGBHEG_19430, EGBHEG_25675, EGBHEG_03100, EGBHEG_07875, EGBHEG_07925, EGBHEG_09050, EGBHEG_09670, EGBHEG_23385